Gut microbiome atlas model msp_0792: One carbon pool by folate
Organism: Clostridium perfringens (metagenomic species pangenome msp_0792)
16 reactions.
The model file names no subsystems; reactions are grouped by the subsystem or pathway that their identifiers have in BiGG, VMH, KEGG or MetaCyc, so a group may be only a fragment of its pathway.

- NADH + H+ + Dihydrofolate => NAD + Tetrahydrofolate in the cytosol. 5,6,7,8-Tetrahydrofolate:NAD+ oxidoreductase (EC 1.5.1.3), no gene assigned.
- ATP + Formate + Tetrahydrofolate => ADP + Phosphate + 10-Formyltetrahydrofolate in the cytosol. Formate:tetrahydrofolate ligase (ADP-forming) (EC 3.5.4.9, 6.3.4.3), no gene assigned.
- H2O + 5-10-Methenyltetrahydrofolate <=> H+ + 10-Formyltetrahydrofolate in the cytosol. 5,10-Methenyltetrahydrofolate 5-hydrolase(decyclizing) (EC 3.5.4.9, 6.3.4.3), no gene assigned.
- 10-Formyltetrahydrofolate + L-Methionyl-tRNA => H+ + Tetrahydrofolate + N-Formylmethionyl-tRNA in the cytosol. 10-Formyltetrahydrofolate:L-methionyl-tRNA N-formyltransferase (EC 2.1.2.9), no gene assigned.
- 2 NADP + Tetrahydrofolate => 2 NADPH + 2 H+ + Folate in the cytosol. dihydrofolate reductase (EC 1.5.1.3), no gene assigned.
- 2 NAD + Tetrahydrofolate <=> 2 NADH + 2 H+ + Folate in the cytosol. 5,6,7,8-Tetrahydrofolate:NAD+ oxidoreductase (EC 1.5.1.3), no gene assigned.
- NADPH + H+ + Dihydrofolate => NADP + Tetrahydrofolate in the cytosol. 5,6,7,8-Tetrahydrofolate:NADP+ oxidoreductase (EC 1.5.1.3), no gene assigned.
- NADP + 5-10-Methylenetetrahydrofolate <=> NADPH + 5-10-Methenyltetrahydrofolate in the cytosol. 5,10-methylenetetrahydrofolate:NADP+ oxidoreductase (EC 1.5.1.5), no gene assigned.
- H2O + 5-10-Methenyltetrahydrofolate + GAR => 2 H+ + Tetrahydrofolate + N-Formyl-GAR in the cytosol. rxn03005 (EC 2.1.2.2), no gene assigned.
- NADPH + H+ + 5-10-Methylenetetrahydrofolate => NADP + 5-Methyltetrahydrofolate in the cytosol. 5-methyltetrahydrofolate:NADP+ oxidoreductase (EC 1.5.1.20, 1.7.99.5), no gene assigned.
- NAD + Dihydrofolate => NADH + H+ + Folate in the cytosol. Dihydrofolate:NAD+ oxidoreductase (EC 1.5.1.3), no gene assigned.
- NADP + Dihydrofolate => NADPH + H+ + Folate in the cytosol. Dihydrofolate:NADP+ oxidoreductase (EC 1.5.1.3), no gene assigned.
- ATP + 5-Formyltetrahydrofolate => ADP + Phosphate + 5-10-Methenyltetrahydrofolate in the cytosol. 5-Formyltetrahydrofolate cyclo-ligase (ADP-forming) (EC 6.3.3.2), no gene assigned.
- 2 H+ + 5-Formiminotetrahydrofolate => NH3 + 5-10-Methenyltetrahydrofolate in the cytosol. 5-Formiminotetrahydrofolate ammonia-lyase (cyclizing) (EC 4.3.1.4), no gene assigned.
- L-Glutamate + 5-Formyltetrahydrofolate => H+ + Tetrahydrofolate + N-Formyl-L-glutamate in the cytosol. 5-Formyltetrahydrofolate:L-glutamate N-formiminotransferase (EC 2.1.2.5), no gene assigned.
- NADH + H+ + 5-10-Methylenetetrahydrofolate => NAD + 5-Methyltetrahydrofolate in the cytosol. 5-methyltetrahydrofolate:NAD+ oxidoreductase (EC 1.5.1.20), no gene assigned.